Bifidobacterium_SEED_model (itsamit/BovineGut): Glyoxylate and dicarboxylate metabolism
Organism: an organism or community that the file does not name
3 reactions and 4 genes.
The model file names no subsystems; reactions are grouped by the subsystem or pathway that their identifiers have in BiGG, VMH, KEGG or MetaCyc, so a group may be only a fragment of its pathway.

reaction | equation | compartment | EC | gene rule | PMID
rxn00980_c0: 2-Phosphoglycolate phosphohydrolase | H2O + 2-Phosphoglycolate → Phosphate + Glycolate | cytosol_0 | 3.1.3.18 | fig|6666666.1104739.peg.406 | -
rxn01305_c0: 1 2 Ethanediol NAD plus oxidoreductase | NAD + 1,2-Ethanediol ⇌ NADH + H+ + Glycolaldehyde | cytosol_0 | 1.1.1.77 | fig|6666666.1104739.peg.872 | -
rxn01014_c0: hydroxypyruvate carboxy lyase glycolaldehyde forming | H+ + Hydroxypyruvate ⇌ CO2 + Glycolaldehyde | cytosol_0 | 4.1.1.40 | fig|6666666.1104739.peg.371 or fig|6666666.1104739.peg.206 | -

Genes: fig|6666666.1104739.peg.406, fig|6666666.1104739.peg.872, fig|6666666.1104739.peg.371, fig|6666666.1104739.peg.206